Cardiolipin Biosynthesis CL(i-12:0/18:2(9Z,11Z)/i-15:0/a-17:0)[rac] (SMP0407280)

Organism: Mus musculus
Category: Metabolite Pathway / Metabolic

Description:
Cardiolipin (CL) is an important component of the inner mitochondrial membrane where it constitutes about 20% of the total lipid composition. It is essential for the optimal function of numerous enzymes that are involved in mitochondrial energy metabolism (Wikipedia). Cardiolipin biosynthesis occurs mainly in the mitochondria, but there also exists an alternative synthesis route for CDP-diacylglycerol that takes place in the endoplasmic reticulum. This second route may supplement this pathway. All membrane-localized enzymes are coloured dark green in the image. First, dihydroxyacetone phosphate (or glycerone phosphate) from glycolysis is used by the cytosolic enzyme glycerol-3-phosphate dehydrogenase [NAD(+)] to synthesize sn-glycerol 3-phosphate. Second, the mitochondrial outer membrane enzyme glycerol-3-phosphate acyltransferase esterifies an acyl-group to the sn-1 position of sn-glycerol 3-phosphate to form 1-acyl-sn-glycerol 3-phosphate (lysophosphatidic acid or LPA). Third, the enzyme 1-acyl-sn-glycerol-3-phosphate acyltransferase converts LPA into phosphatidic acid (PA or 1,2-diacyl-sn-glycerol 3-phosphate) by esterifying an acyl-group to the sn-2 position of the glycerol backbone. PA is then transferred to the inner mitochondrial membrane to continue cardiolipin synthesis. Fourth, magnesium-dependent phosphatidate cytidylyltransferase catalyzes the conversion of PA into CDP-diacylglycerol. Fifth, CDP-diacylglycerol--glycerol-3-phosphate 3-phosphatidyltransferase synthesizes phosphatidylglycerophosphate (PGP). Sixth, phosphatidylglycerophosphatase and protein-tyrosine phosphatase dephosphorylates PGP to form phosphatidylglycerol (PG). Last, cardiolipin synthase catalyzes the synthesis of cardiolipin by transferring a phosphatidyl group from a second CDP-diacylglycerol to PG. It requires a divalent metal cation cofactor.

References:
PMID 3027100, PMID 3755721, PMID 3015943, PMID 1721057, PMID 16682971, PMID 16141072